Bacterial secretion system - Erythrobacter sp. 3-20A1M
KEGG pathway eryz03070
Organism: Erythrobacter sp. 3-20A1M (Prokaryotes > Bacteria > Alphaproteobacteria > Erythrobacter)
Derived from the reference map by orthology, which does not show that the pathway is active here.
Only part of this genome's gene assignments is listed here.
Class: Environmental Information Processing > Membrane transport

## Genes
- secA (F7D01_13480): (GenBank) preprotein translocase subunit SecA [K03070; EC 7.4.2.8]
- secB (F7D01_08305): preprotein translocase subunit SecB [K03071]
- secE (F7D01_04655): preprotein translocase subunit SecE [K03073]
- secF (F7D01_11605): preprotein translocase subunit SecF [K03074]
- secG (F7D01_14405): preprotein translocase subunit SecG [K03075]
- secY (F7D01_01380): preprotein translocase subunit SecY [K03076]
- F7D01_00885: signal recognition particle protein [K03106; EC 3.6.5.4]
- ftsY (F7D01_12175): fused signal recognition particle receptor [K03110]
- tatA (F7D01_03155): sec-independent protein translocase protein TatA [K03116]
- tatB (F7D01_03150): sec-independent protein translocase protein TatB [K03117]
- tatC (F7D01_03145): sec-independent protein translocase protein TatC [K03118]
- virB11 (F7D01_03695): (GenBank) P-type DNA transfer ATPase VirB11 [K03196; EC 7.4.2.8]
- F7D01_03715: VirB4 family type IV secretion/conjugal transfer ATPase [K03199; EC 7.4.2.8]
- yajC (F7D01_11595): preprotein translocase subunit YajC [K03210]
- yidC (F7D01_05115): YidC/Oxa1 family membrane protein insertase [K03217]
- F7D01_04825: TolC family protein [K12340]
